MetaCyc:L-methionine biosynthesis II in Arabidopsis thaliana
Subsystem of Model Exported from COBRA Toolbox (emilpaulitz/PCM), a genome-scale metabolic model of Arabidopsis thaliana. It holds 3 reactions and 2 genes.

- Homocysteine + 5-Methyltetrahydropteroyltri-L-glutamate → L-Methionine + Tetrahydropteroyltri-L-glutamate in the chloroplast. 5-Methyltetrahydropteroyltri-L-glutamate:L-homocysteine S-methyltransferase (EC 2.1.1.14), encoded by lcl_NC_052399.1_prot_XP_008789650.2_3100.
- Dehydroalanine → 2-Iminopropanoate in the chloroplast. R11100 (EC 4.1.99.1, 4.1.99.2, 4.3.1.17, 4.3.3.8), encoded by P25306. Evidence and GPR from Uniprot or BRENDA
- H2O, water + 2-Iminopropanoate → Ammonia + Pyruvate in the chloroplast. 2-iminopropanoate aminohydrolase (EC 3.5.99.10, 4.1.99.1, 4.1.99.2, 4.3.1.17), encoded by P25306. Evidence and GPR from Uniprot or BRENDA